Nitrogen metabolism in Klebsiella sp. 1_1_55
Subsystem of AGORA 1.03 Klebsiella sp. 1_1_55, a genome-scale metabolic model of Klebsiella sp. 1_1_55. It holds 8 reactions and 12 genes.

- Carbamate + 2 H+ <=> CO2 + Ammonium in the cytosol. carbamate hydro-lyase, no gene assigned.
- 16 ATP + 8 Reduced ferredoxin + 16 H2O + 2 Nitrogen => 16 ADP + 8 Oxidized ferredoxin + 2 Hydrogen + 12 H+ + 4 Ammonium + 16 phosphate in the cytosol. Nitrogenase, encoded by 469608.3.peg.167 and 469608.3.peg.168 and 469608.3.peg.169.
- NADH + 2 Nitric oxide + 2 O2 => H+ + NAD+ + 2 Nitrate in the cytosol. nitric oxide dioxygenase (EC 1.14.12.17), encoded by 469608.3.peg.34.
- 2 H+ [cytosol] + Nitrate [cytosol] + Ubiquinol-8 [cytosol] => H2O [cytosol] + 2 H+ [extracellular space] + Nitrite [cytosol] + Ubiquinone-8 [cytosol]. Nitrate reductase (Ubiquinol-8), encoded by 469608.3.peg.465 or (469608.3.peg.470 and 469608.3.peg.471 and 469608.3.peg.472 and 469608.3.peg.473).
- 2 H+ [cytosol] + Menaquinol 8 [cytosol] + Nitrate [cytosol] => H2O [cytosol] + 2 H+ [extracellular space] + Menaquinone 8 [cytosol] + Nitrite [cytosol]. Nitrate reductase (Menaquinol-8), encoded by 469608.3.peg.3851 or (469608.3.peg.464 and 469608.3.peg.465) or (469608.3.peg.470 and 469608.3.peg.471 and 469608.3.peg.472 and 469608.3.peg.473).
- H+ + NADH + Nitrate => H2O + NAD+ + Nitrite in the cytosol. nitrate reductase NADH, encoded by HMPREF0485_00750.
- H+ + NADPH + Nitrate => H2O + NADP+ + Nitrite in the cytosol. nitrate reductase NADPH, encoded by HMPREF0485_00750.
- NADPH + 2 Nitric oxide + 2 O2 => H+ + NADP+ + 2 Nitrate in the cytosol. nitric oxide dioxygenase (EC 1.14.12.17), encoded by 469608.3.peg.34.

Genes: 469608.3.peg.167, 469608.3.peg.168, 469608.3.peg.169, 469608.3.peg.465, 469608.3.peg.470, 469608.3.peg.471, 469608.3.peg.472, 469608.3.peg.473, 469608.3.peg.3851, 469608.3.peg.464, 469608.3.peg.34, HMPREF0485_00750